One subsystem of CAG-269_sp904419495 (ParkinsonLab/Chicken_microbiome), a genome-scale metabolic model of an organism or community that the file does not name: 19 reactions and 2 genes.

reaction | equation | compartment | EC | gene rule | PMID
Tryptamine:oxygen oxidoreductase(deaminating)(flavin-containing) | H2O + O2 + Tryptamine => NH3 + H2O2 + Indoleacetaldehyde | cytosol | 1.4.3.21, 1.4.3.4, 1.4.3.9 | k141_399_9837_10922 | -
Tyramine:oxygen oxidoreductase(deaminating)(flavin-containing) | H2O + O2 + Tyramine => NH3 + H2O2 + 4-Hydroxyphenylacetaldehyde | cytosol | 1.4.3.21, 1.4.3.4, 1.4.3.9 | k141_399_9837_10922 | -
Aminoacetone:oxygen oxidoreductase(deaminating)(flavin-containing) | H2O + O2 + Aminoacetone => NH3 + 2-Oxopropanal + H2O2 | cytosol | 1.4.3.21, 1.4.3.4, 1.4.3.9 | k141_399_9837_10922 | -
4-[(1R)-2-Amino-1-hydroxyethyl]-1,2-benzenediol:oxygen oxidoreductase(deaminating)(flavin-containing) | H2O + O2 + Arterenol => NH3 + H2O2 + 3,4-Dihydroxymandelaldehyde | cytosol | 1.4.3.21, 1.4.3.4, 1.4.3.9 | k141_399_9837_10922 | -
Phenethylamine:oxygen oxidoreductase (deaminating) | H2O + O2 + Phenethylamine => NH3 + H2O2 + alpha-Tolualdehyde | cytosol | 1.4.3.21, 1.4.3.4, 1.4.3.9 | k141_399_9837_10922 | -
Phenylacetaldehyde:NAD+ oxidoreductase | H2O + NAD + alpha-Tolualdehyde <=> H+ + NADH + PACT | cytosol | 1.2.1.5 | k141_285_1507_44 | -
5-Hydroxytryptamine:oxygen oxidoreductase(deaminating)(flavin-containing) | H2O + O2 + Serotonin => NH3 + H2O2 + 5-Hydroxyindoleacetaldehyde | cytosol | 1.4.3.21, 1.4.3.4, 1.4.3.9 | k141_399_9837_10922 | -
4-[(1R)-1-Hydroxy-2-(methylamino)ethyl]-1,2-benzenediol:oxygen oxidoreductase(deaminating)(flavin-containing) | H2O + O2 + L-Adrenaline => H2O2 + 3,4-Dihydroxymandelaldehyde + Methanamine | cytosol | 1.4.3.21, 1.4.3.4, 1.4.3.9 | k141_399_9837_10922 | -
N-Acetylputrescine:oxygen oxidoreductase(deaminating)(flavin-containing) | H2O + O2 + N-Acetylputrescine => NH3 + H2O2 + N4-Acetylaminobutanal | cytosol | 1.4.3.21, 1.4.3.4, 1.4.3.9 | k141_399_9837_10922 | -
4-(2-Aminoethyl)-1,2-benzenediol:oxygen oxidoreductase(deaminating)(flavin-containing) | H2O + O2 + Dopamine => NH3 + H2O2 + Protocatechuatealdehyde | cytosol | 1.4.3.21, 1.4.3.4, 1.4.3.9 | k141_399_9837_10922 | -
N-Methylhistamine:oxygen oxidoreductase (deaminating) (copper-containing) | H2O + O2 + 3-Methylhistamine => NH3 + H2O2 + Methylimidazoleacetaldehyde | cytosol | 1.4.3.21, 1.4.3.4, 1.4.3.9 | k141_399_9837_10922 | -
3-Methoxytyramine:oxygen oxidoreductase (deaminating) (copper-containing) | H2O + O2 + 3-Methoxytyramine => NH3 + H2O2 + 3-Methoxy-4-hydroxyphenylacetaldehyde | cytosol | 1.4.3.21, 1.4.3.4, 1.4.3.9 | k141_399_9837_10922 | -
L-Normetanephrine:oxygen oxidoreductase (deaminating) (copper-containing) | H2O + O2 + L-Normetanephrine => NH3 + H2O2 + 3-Methoxy-4-hydroxyphenylglycolaldehyde | cytosol | 1.4.3.21, 1.4.3.4, 1.4.3.9 | k141_399_9837_10922 | -
L-Metanephrine:oxygen oxidoreductase (deaminating) (flavin-containing) | H2O + O2 + L-Metanephrine => H2O2 + Methanamine + 3-Methoxy-4-hydroxyphenylglycolaldehyde | cytosol | 1.4.3.21, 1.4.3.4, 1.4.3.9 | k141_399_9837_10922 | -
3-Hydroxykynurenamine:oxygen oxidoreductase(deaminating)(flavin-containing) | O2 + 3-Hydroxykynurenamine => NH3 + H2O2 + Quinoline-4,8-diol | cytosol | 1.4.3.21, 1.4.3.4, 1.4.3.9 | k141_399_9837_10922 | -
5-Hydroxykynurenamine:oxygen oxidoreductase(deaminating)(flavin-containing) | O2 + 5-Hydroxykynurenamine => NH3 + H2O2 + Quinoline-4,6-diol | cytosol | 1.4.3.21, 1.4.3.4, 1.4.3.9 | k141_399_9837_10922 | -
didemethylcitalopram:oxygen oxidoreductase(deaminating)(flavin-containing) | H2O + O2 + Didemethylcitalopram => NH3 + H2O2 + Citalopram aldehyde | cytosol | 1.4.3.21, 1.4.3.4, 1.4.3.9 | k141_399_9837_10922 | -
Citalopram:oxygen oxidoreductase(deaminating)(flavin-containing) | H2O + O2 + Citalopram => H2O2 + Citalopram aldehyde + (CH3)2NH | cytosol | 1.4.3.21, 1.4.3.4, 1.4.3.9 | k141_399_9837_10922 | -
Demethylcitalopram:oxygen oxidoreductase(deaminating)(flavin-containing) | H2O + O2 + Demethylcitalopram => H2O2 + Methanamine + Citalopram aldehyde | cytosol | 1.4.3.21, 1.4.3.4, 1.4.3.9 | k141_399_9837_10922 | -

Subsystem: phenylethylamine degradation I